Beta oxidation of unsaturated fatty acids (n-9) (peroxisomal) in Homo sapiens
Subsystem of model_modified (SysBioChalmers/EnzymeConstrained_humanModels), a genome-scale metabolic model of Homo sapiens. It holds 38 reactions and 8 genes.

reaction | equation | compartment | EC | gene rule | PMID
HMR_3326: Acyl Coenzyme A Oxidase | hexacosenoyl-CoA + O2 → H2O2 + trans,cis-2,17-hexacosadienoyl-CoA | peroxisome | 1.3.3.6 | ACOX3 or ACOX1 | -
HMR_3327: Enoyl Coenzyme A Hydratase | H2O + trans,cis-2,17-hexacosadienoyl-CoA → 3(S)-hydroxy-hexacosenoyl-CoA | peroxisome | 4.2.1.17 | EHHADH | -
HMR_3328: 3-Hydroxyacyl Coenzyme A Dehydrogenase | 3(S)-hydroxy-hexacosenoyl-CoA + NAD+ → 3-oxo-hexacosenoyl-CoA + H+ + NADH | peroxisome | 1.1.1.35, 1.1.1.211 | EHHADH or HSD17B4 | -
HMR_3329: Acetyl Coenzyme A C-Acyltransferase | 3-oxo-hexacosenoyl-CoA + CoA → (15Z)-tetracosenoyl-CoA + acetyl-CoA | peroxisome | 2.3.1.16 | ACAA1 or MYO5B | -
HMR_3330: Acyl Coenzyme A Oxidase | (15Z)-tetracosenoyl-CoA + O2 → H2O2 + trans,cis-2,15-tetracosadienoyl-CoA | peroxisome | 1.3.3.6 | ACOX3 or ACOX1 | -
HMR_3331: Enoyl Coenzyme A Hydratase | H2O + trans,cis-2,15-tetracosadienoyl-CoA → 3(S)-hydroxy-cis-15-tetracosaenoyl-CoA | peroxisome | 4.2.1.17 | EHHADH | -
HMR_3332: 3-Hydroxyacyl Coenzyme A Dehydrogenase | 3(S)-hydroxy-cis-15-tetracosaenoyl-CoA + NAD+ → 3-oxo-cis-15-tetracosaenoyl-CoA + H+ + NADH | peroxisome | 1.1.1.35, 1.1.1.211 | EHHADH or HSD17B4 | -
HMR_3333: Acetyl Coenzyme A C-Acyltransferase | 3-oxo-cis-15-tetracosaenoyl-CoA + CoA → (13Z)-docosenoyl-CoA + acetyl-CoA | peroxisome | 2.3.1.16 | ACAA1 or MYO5B | -
HMR_3334: Acyl Coenzyme A Oxidase | (13Z)-docosenoyl-CoA + O2 → H2O2 + trans,cis-2,13-docosadienoyl-CoA | peroxisome | 1.3.3.6 | ACOX3 or ACOX1 | -
HMR_3335: Enoyl Coenzyme A Hydratase | H2O + trans,cis-2,13-docosadienoyl-CoA → 3(S)-hydroxy-13-cis-docosenoyl-CoA | peroxisome | 4.2.1.17 | EHHADH | -
HMR_3336: 3-Hydroxyacyl Coenzyme A Dehydrogenase | 3(S)-hydroxy-13-cis-docosenoyl-CoA + NAD+ → 3-oxo-13cis-docosenoyl-CoA + H+ + NADH | peroxisome | 1.1.1.35, 1.1.1.211 | EHHADH or HSD17B4 | -
HMR_3337: Acetyl Coenzyme A C-Acyltransferase | 3-oxo-13cis-docosenoyl-CoA + CoA → (11Z)-eicosenoyl-CoA + acetyl-CoA | peroxisome | 2.3.1.16 | ACAA1 or MYO5B | -
HMR_3338: Acyl Coenzyme A Oxidase | (11Z)-eicosenoyl-CoA + O2 → H2O2 + trans,cis-2,11-eicosadienoyl-CoA | peroxisome | 1.3.3.6 | ACOX3 or ACOX1 | -
HMR_3339: Enoyl Coenzyme A Hydratase | H2O + trans,cis-2,11-eicosadienoyl-CoA → 3(S)-hydroxy-11-cis-eicosenoyl-CoA | peroxisome | 4.2.1.17 | EHHADH | -
HMR_3340: 3-Hydroxyacyl Coenzyme A Dehydrogenase | 3(S)-hydroxy-11-cis-eicosenoyl-CoA + NAD+ → 3-oxo-11-cis-eicosenoyl-CoA + H+ + NADH | peroxisome | 1.1.1.35, 1.1.1.211 | EHHADH or HSD17B4 | -
HMR_3341: Acetyl Coenzyme A C-Acyltransferase | 3-oxo-11-cis-eicosenoyl-CoA + CoA → acetyl-CoA + oleoyl-CoA | peroxisome | 2.3.1.16 | ACAA1 or MYO5B | -
HMR_3342: Acyl Coenzyme A Oxidase | O2 + oleoyl-CoA → H2O2 + trans,cis-octadeca-2,9-dienoyl-CoA | peroxisome | 1.3.3.6 | ACOX3 or ACOX1 | -
HMR_3343: Enoyl Coenzyme A Hydratase | H2O + trans,cis-octadeca-2,9-dienoyl-CoA → (S)-3-hydroxyoleyleoyl-CoA | peroxisome | 4.2.1.17 | EHHADH | -
HMR_3344: 3-Hydroxyacyl Coenzyme A Dehydrogenase | (S)-3-hydroxyoleyleoyl-CoA + NAD+ → 3-oxooleoyl-CoA + H+ + NADH | peroxisome | 1.1.1.35, 1.1.1.211 | EHHADH or HSD17B4 | -
HMR_3345: Acetyl Coenzyme A C-Acyltransferase | 3-oxooleoyl-CoA + CoA → 7-hexadecenoyl-CoA + acetyl-CoA | peroxisome | 2.3.1.16 | ACAA1 or MYO5B | -
HMR_3346: Acyl Coenzyme A Oxidase | 7-hexadecenoyl-CoA + O2 → H2O2 + trans,cis-hexadeca-2,7-dienoyl-CoA | peroxisome | 1.3.3.6 | ACOX3 or ACOX1 | -
HMR_3347: Enoyl Coenzyme A Hydratase | H2O + trans,cis-hexadeca-2,7-dienoyl-CoA → (S)-3-hydroxy-7-hexadecenoyl-CoA | peroxisome | 4.2.1.17 | EHHADH | -
HMR_3348: 3-Hydroxyacyl Coenzyme A Dehydrogenase | (S)-3-hydroxy-7-hexadecenoyl-CoA + NAD+ → 3-oxo-7-hexadecenoyl-CoA + H+ + NADH | peroxisome | 1.1.1.35, 1.1.1.211 | EHHADH or HSD17B4 | -
HMR_3349: Acetyl Coenzyme A C-Acyltransferase | 3-oxo-7-hexadecenoyl-CoA + CoA → 5-tetradecenoyl-CoA + acetyl-CoA | peroxisome | 2.3.1.16 | ACAA1 or MYO5B | -
HMR_3350: Acyl Coenzyme A Oxidase | 5-tetradecenoyl-CoA + O2 → H2O2 + trans,cis-myristo-2,5-dienoyl-CoA | peroxisome | 1.3.3.6 | ACOX3 or ACOX1 | -
HMR_3351: Enoyl Coenzyme A Hydratase | H2O + trans,cis-myristo-2,5-dienoyl-CoA → cis-(3S)-hydroxytetradec-5-enoyl-CoA | peroxisome | 4.2.1.17 | EHHADH | -
HMR_3352: 3-Hydroxyacyl Coenzyme A Dehydrogenase | cis-(3S)-hydroxytetradec-5-enoyl-CoA + NAD+ → 3-oxomyrist-5-enoyl-CoA + H+ + NADH | peroxisome | 1.1.1.35, 1.1.1.211 | EHHADH or HSD17B4 | -
HMR_3353: Acetyl Coenzyme A C-Acyltransferase | 3-oxomyrist-5-enoyl-CoA + CoA → (3Z)-dodecenoyl-CoA + acetyl-CoA | peroxisome | 2.3.1.16 | ACAA1 or MYO5B | -
HMR_3355 | (2E)-dodecenoyl-CoA ⇌ (3Z)-dodecenoyl-CoA | peroxisome | 5.3.3.8 | EHHADH or ECI1 or ECI2 | -
HMR_3364 | O2 + palmitoleoyl-CoA → H2O2 + trans,cis-hexadeca-2,9-dienoyl-CoA | peroxisome | 1.3.3.6 | ACOX3 or ACOX1 | -
HMR_3365 | H2O + trans,cis-hexadeca-2,9-dienoyl-CoA → (S)-3-hydroxypalmitoleoyl-CoA | peroxisome | 4.2.1.17 | EHHADH | -
HMR_3367 | (S)-3-hydroxypalmitoleoyl-CoA + NAD+ → 3-oxopalmitoleoyl-CoA + H+ + NADH | peroxisome | 1.1.1.35, 1.1.1.211 | EHHADH or HSD17B4 | -
HMR_3368 | 3-oxopalmitoleoyl-CoA + CoA → (7Z)-tetradecenoyl-CoA + acetyl-CoA | peroxisome | 2.3.1.16 | ACAA1 or MYO5B | -
HMR_3369 | (7Z)-tetradecenoyl-CoA + O2 → H2O2 + trans,cis-myristo-2,7-dienoyl-CoA | peroxisome | 1.3.3.6 | ACOX3 or ACOX1 | -
HMR_3370 | H2O + trans,cis-myristo-2,7-dienoyl-CoA → cis-(3S)-hydroxytetradec-7-enoyl-CoA | peroxisome | 4.2.1.17 | EHHADH | -
HMR_3372 | cis-(3S)-hydroxytetradec-7-enoyl-CoA + NAD+ → 3-oxomyrist-7-enoyl-CoA + H+ + NADH | peroxisome | 1.1.1.35, 1.1.1.211 | EHHADH or HSD17B4 | -
HMR_3373 | 3-oxomyrist-7-enoyl-CoA + CoA → (5Z)-dodecenoyl-CoA + acetyl-CoA | peroxisome | 2.3.1.16 | ACAA1 or MYO5B | -
HMR_3375 | (2E)-dodecenoyl-CoA ⇌ (5Z)-dodecenoyl-CoA | peroxisome | 5.3.3.8 | EHHADH or ECI1 or ECI2 | -